Arginine biosynthesis in Saccharomyces cerevisiae S288C
Subsystem of Model Exported from COBRA Toolbox (hongzhonglu/yeast_GEM_multi_omics_analysis), a genome-scale metabolic model of Saccharomyces cerevisiae S288C. It holds 8 reactions and 7 genes.

reaction | equation | compartment | EC | gene rule | PMID
r_0115: acetylglutamate kinase | ATP + N-acetyl-L-glutamate -> ADP + N-acetyl-L-gamma-glutamyl phosphate | cytoplasm | - | ARG56 | -
r_0759: N-acetyl-g-glutamyl-phosphate reductase | H+ + N-acetyl-L-gamma-glutamyl phosphate + NADPH -> 2-acetamido-5-oxopentanoate + NADP(+) + phosphate | cytoplasm | - | ARG56 | -
r_0118: acteylornithine transaminase | 2-acetamido-5-oxopentanoate + L-glutamate -> 2-oxoglutarate + N(2)-acetyl-L-ornithine | cytoplasm | - | ARG8 | -
r_0818: ornithine transacetylase | L-glutamate + N(2)-acetyl-L-ornithine -> N-acetyl-L-glutamate + ornithine | cytoplasm | - | ARG7 | -
r_0206: arginase | H2O + L-arginine -> ornithine + urea | cytoplasm | - | CAR1 | -
r_0816: ornithine carbamoyltransferase | carbamoyl phosphate + ornithine -> H+ + L-citrulline + phosphate | cytoplasm | - | ARG3 | -
r_0208: argininosuccinate synthase | ATP + L-aspartate + L-citrulline <-> (N(omega)-L-arginino)succinic acid + AMP + diphosphate + H+ | cytoplasm | - | ARG1 | -
r_0207: argininosuccinate lyase | (N(omega)-L-arginino)succinic acid <-> fumarate + L-arginine | cytoplasm | - | ARG4 | -